Transport, Outer Membrane in Escherichia coli str. K-12 substr. MG1655
Subsystem of iAF1260_with_groups (cnapy-org/metabolic-pathway-maps), a genome-scale metabolic model of Escherichia coli str. K-12 substr. MG1655. It holds 40 reactions and 25 genes.

reaction | equation | compartment | EC | gene rule | PMID
Hexadecanoate transport via facilitated irreversible diffusion (extracellular to periplasm) | Hexadecanoate (n-C16:0) [extracellular space] -> Hexadecanoate (n-C16:0) [periplasm] | several | - | fadL [b2344] | -
Maltotriose transport via diffusion (extracellular to periplasm) irreversible | Maltotriose [extracellular space] -> Maltotriose [periplasm] | several | - | lamB [b4036] | -
Adenosylcobalimin transport via ton system (extermal) | H+ [periplasm] + Adenosylcobalamin [extracellular space] -> Adenosylcobalamin [periplasm] + H+ [cytosol] | several | - | tonB [b1252] and exbD [b3005] and exbB [b3006] and btuB [b3966] | -
Uridine transport via diffusion (extracellular to periplasm) | Uridine [extracellular space] <-> Uridine [periplasm] | several | - | tsx [b0411] | -
Cob(1)alamin transport via ton system (extermal) | H+ [periplasm] + Cob(I)alamin [extracellular space] -> H+ [cytosol] + Cob(I)alamin [periplasm] | several | - | tonB [b1252] and exbD [b3005] and exbB [b3006] and btuB [b3966] | -
Glucose transport via diffusion (extracellular to periplasm) | D-Glucose [extracellular space] <-> D-Glucose [periplasm] | several | - | ompC [b2215] or phoE [b0241] or ompN [b1377] or ompF [b0929] | -
Glucose transport via diffusion (extracellular to periplasm) | D-Glucose [extracellular space] -> D-Glucose [periplasm] | several | - | lamB [b4036] | -
Tetradecenoate transport via facilitated irreversible diffusion (extracellular to periplasm) | Tetradecenoate (n-C14:1) [extracellular space] -> Tetradecenoate (n-C14:1) [periplasm] | several | - | fadL [b2344] | -
KDO(2)-lipid IV A transport via vector (periplasm to extracellular) | KDO(2)-lipid IV(A) [periplasm] -> KDO(2)-lipid IV(A) [extracellular space] | several | - | - | -
Aerobactin transport via ton system (extracellular) | H+ [periplasm] + Aerobactin [extracellular space] -> Aerobactin [periplasm] + H+ [cytosol] | several | - | - | -
Cobinamide transport via ton system (extermal) | H+ [periplasm] + Cobinamide [extracellular space] -> Cobinamide [periplasm] + H+ [cytosol] | several | - | tonB [b1252] and exbD [b3005] and exbB [b3006] and btuB [b3966] | -
Copper transport out via proton antiport | Cu+ [cytosol] + H+ [extracellular space] -> Cu+ [extracellular space] + H+ [cytosol] | several | - | cusA [b0575] and cusB [b0574] and cusC [b0572] and cusF [b0573] | -
Deoxycytidine transport via diffusion (extracellular to periplasm) | Deoxycytidine [extracellular space] <-> Deoxycytidine [periplasm] | several | - | tsx [b0411] | -
Maltohexaose transport via diffusion (extracellular to periplasm) irreversible | Maltohexaose [extracellular space] -> Maltohexaose [periplasm] | several | - | lamB [b4036] | -
Adenosine transport via diffusion (extracellular to periplasm) | Adenosine [extracellular space] <-> Adenosine [periplasm] | several | - | tsx [b0411] | -
1,4-alpha-D-glucan transport via diffusion (extracellular to periplasm) irreversible | 1,4-alpha-D-glucan [extracellular space] -> 1,4-alpha-D-glucan [periplasm] | several | 2.4.1.161 | lamB [b4036] | -
Ferric 2,3-dihydroxybenzoylserine transport via ton system (extracellular) | H+ [periplasm] + Ferric 2,3-dihydroxybenzoylserine [extracellular space] -> Ferric 2,3-dihydroxybenzoylserine [periplasm] + H+ [cytosol] | several | - | (tonB [b1252] and exbD [b3005] and exbB [b3006] and fiu [b0805]) or (tonB [b1252] and exbD [b3005] and exbB [b3006] and cirA [b2155]) | -
Ferrichrome transport via ton system (extracellular) | H+ [periplasm] + Ferrichrome [extracellular space] -> Ferrichrome [periplasm] + H+ [cytosol] | several | - | tonB [b1252] and exbD [b3005] and exbB [b3006] and fhuA [b0150] | -
Myo-inositol phosphate transport via diffusion (extracellular to periplasm) | Myo-Inositol hexakisphosphate [extracellular space] -> Myo-Inositol hexakisphosphate [periplasm] | several | - | - | -
Fe(III)hydroxamine transport via ton system (extracellular) | H+ [periplasm] + Fe(III)hydroxamate [extracellular space] -> Fe(III)hydroxamate [periplasm] + H+ [cytosol] | several | - | tonB [b1252] and exbD [b3005] and exbB [b3006] and fhuA [b0150] | -
Deoxyadenosine transport via diffusion (extracellular to periplasm) | Deoxyadenosine [extracellular space] <-> Deoxyadenosine [periplasm] | several | - | tsx [b0411] | -
Ferric-dicitrate transport via ton system (extracellular) | H+ [periplasm] + Fe(III)dicitrate [extracellular space] -> Fe(III)dicitrate [periplasm] + H+ [cytosol] | several | - | fecA [b4291] and tonB [b1252] and exbD [b3005] and exbB [b3006] | -
Ferroxamine transport via ton system (extracellular) | H+ [periplasm] + Ferroxamine [extracellular space] -> H+ [cytosol] + Ferroxamine [periplasm] | several | - | tonB [b1252] and exbD [b3005] and exbB [b3006] and fhuA [b0150] | -
Guanine transport via diffusion (extracellular to periplasm) | Guanine [extracellular space] <-> Guanine [periplasm] | several | - | tsx [b0411] | -
Inosine transport via diffusion (extracellular to periplasm) | Inosine [extracellular space] <-> Inosine [periplasm] | several | - | tsx [b0411] | -
Octadecenoate (n-C18:1) transport via facilitated irreversible diffusion (extracellular to periplasm) | Octadecenoate (n-C18:1) [extracellular space] -> Octadecenoate (n-C18:1) [periplasm] | several | - | fadL [b2344] | -
MaltotetraoseMaltotriose transport via diffusion (extracellular to periplasm) irreversible | Maltotetraose [extracellular space] -> Maltotetraose [periplasm] | several | - | lamB [b4036] | -
Aerobactin secretion (to extracellular) | H+ [periplasm] + Aerobactin minus Fe3 [periplasm] -> H+ [cytosol] + Aerobactin minus Fe3 [extracellular space] | several | - | - | -
N-acetylneuraminate transport via diffusion (extracellular to periplasm) | N-Acetylneuraminate [extracellular space] <-> N-Acetylneuraminate [periplasm] | several | - | ompC [b2215] or nanC [b4311] or ompF [b0929] | -
MaltopentaoseMaltotriose transport via diffusion (extracellular to periplasm) irreversible | Maltopentaose [extracellular space] -> Maltopentaose [periplasm] | several | - | lamB [b4036] | -
Hexadecenoate transport via facilitated irreversible diffusion (extracellular to periplasm) | Hexadecenoate (n-C16:1) [extracellular space] -> Hexadecenoate (n-C16:1) [periplasm] | several | - | fadL [b2344] | -
Deoxyuridine transport via diffusion (extracellular to periplasm) | Deoxyuridine [extracellular space] <-> Deoxyuridine [periplasm] | several | - | tsx [b0411] | -
Fe-enterobactin transport via ton system (extracellular) | Fe-enterobactin [extracellular space] + H+ [periplasm] -> H+ [cytosol] + Fe-enterobactin [periplasm] | several | - | tonB [b1252] and exbD [b3005] and exbB [b3006] and fepA [b0584] | -
MaltoseMaltotriose transport via diffusion (extracellular to periplasm) irreversible | Maltose [extracellular space] -> Maltose [periplasm] | several | - | lamB [b4036] | -
Fatty acid (dodecanoate) transport via facilitated irreversible diffusion (extracellular to periplasm) | Dodecanoate (n-C12:0) [extracellular space] -> Dodecanoate (n-C12:0) [periplasm] | several | - | fadL [b2344] | -
Tetradecanoate transport via facilitated irreversible diffusion (extracellular to periplasm) | Tetradecanoate (n-C14:0) [extracellular space] -> Tetradecanoate (n-C14:0) [periplasm] | several | - | fadL [b2344] | -
H2O transport via diffusion (extracellular to periplasm) | H2O [extracellular space] <-> H2O [periplasm] | several | - | ompL [b3875] or phoE [b0241] or ompF [b0929] or ompN [b1377] or ompA [b0957] or spontaneous or ompG [b1319] or ompC [b2215] | -
Coprogen transport via ton system (extracellular) | H+ [periplasm] + Coprogen [extracellular space] -> H+ [cytosol] + Coprogen [periplasm] | several | - | tonB [b1252] and exbD [b3005] and exbB [b3006] and fhuE [b1102] | -
Protoheme transport irreversible out via diffusion (periplasm to extracellular) | Protoheme [periplasm] -> Protoheme [extracellular space] | several | - | - | -
Octadecanoate transport via facilitated irreversible diffusion (extracellular to periplasm) | Octadecanoate (n-C18:0) [extracellular space] -> Octadecanoate (n-C18:0) [periplasm] | several | - | fadL [b2344] | -